Purine catabolism in Cutibacterium acnes HL027PA2
Subsystem of AGORA2 Cutibacterium acnes HL027PA2, a genome-scale metabolic model of Cutibacterium acnes HL027PA2, version 2.01. It holds 13 reactions and 14 genes.

1. 5aizc decarboxylase (5AIZCDC), EC 4.1.1.21
   5-amino-1-(5-phospho-D-ribosyl)imidazole-4-carboxylate + H+ → 5-amino-1-(5-phospho-D-ribosyl)imidazole + CO2  (cytosol)
   Genes: (HMPREF9610_RS03795 and HMPREF9610_RS03790) or HMPREF9610_RS03790 or HMPREF9610_RS03795

2. 5-Hydroxyisourate amidohydrolase (5HISAH)
   5-Hydroxyisourate + H2O ⇌ 5-Hydroxy-2-oxo-4-ureido-2,5-dihydro-1H-imidazole-5-carboxylate + H+  (cytosol)
   Genes: HMPREF9610_RS08315 or WP_002539278.1

3. Adenosine Deaminase (ADA), EC 3.5.4.4
   Adenosine + H2O + H+ → Inosine + Ammonium  (cytosol)
   Genes: WP_002519568.1 or HMPREF9610_RS03970

4. Purine-Nucleoside Phosphorylase (Inosine) (PUNP5), EC 2.4.2.1, 2.4.2.15
   Inosine + phosphate ⇌ Hypoxanthine + alpha-D-Ribose 1-phosphate  (cytosol)
   Genes: HMPREF9610_RS03705 or WP_002519602.1

5. Purine-Nucleoside Phosphorylase (Deoxyinosine) (PUNP6), EC 2.4.2.1, 2.4.2.4
   Deoxyinosine + phosphate ⇌ 2-Deoxy-D-ribose 1-phosphate + Hypoxanthine  (cytosol)
   Genes: HMPREF9610_RS03705 or WP_002519602.1

6. Purine-Nucleoside Phosphorylase (Deoxyadenosine) (PUNP2), EC 2.4.2.1
   2-deoxyadenosine + phosphate ⇌ 2-Deoxy-D-ribose 1-phosphate + Adenine  (cytosol)
   Genes: HMPREF9610_RS03705 or WP_002519602.1

7. Purine-Nucleoside Phosphorylase (Deoxyguanosine) (PUNP4), EC 2.4.2.1, 2.4.2.4
   Deoxyguanosine + phosphate ⇌ 2-Deoxy-D-ribose 1-phosphate + Guanine  (cytosol)
   Genes: HMPREF9610_RS03705 or WP_002519602.1

8. Guanine Deaminase (GUAD), EC 3.5.4.3
   Guanine + H2O + H+ → Ammonium + Xanthine  (cytosol)
   Genes: WP_002519568.1 or HMPREF9610_RS03970

9. Xanthine phosphoribosyltransferase, reversible (XPPTr), EC 2.4.2.22, 2.4.2.8
   Diphosphate + Xanthosine 5-phosphate ⇌ 5-Phospho-alpha-D-ribose 1-diphosphate + Xanthine  (cytosol)
   Genes: HMPREF9610_RS01385 or HMPREF9610_RS06625

10. Purine-Nucleoside Phosphorylase (Guanosine) (PUNP3), EC 2.4.2.1, 2.4.2.15
   Guanosine + phosphate ⇌ Guanine + alpha-D-Ribose 1-phosphate  (cytosol)
   Genes: HMPREF9610_RS03705 or WP_002519602.1

11. Purine nucleoside:orthophosphate ribosyltransferase (PNSDOPRT)
   Nebularine + phosphate ⇌ Purine + alpha-D-Ribose 1-phosphate  (cytosol)
   Genes: WP_002519602.1

12. adenosine hydrolase (ADNUC), EC 3.2.2.8
   Adenosine + H2O → Adenine + D-ribose  (cytosol)
   Genes: HMPREF9610_RS05380 or WP_002519490.1

13. 5-Nucleotidase (IMP) (NTD11), EC 3.1.3.5, 3.1.3.99
   H2O + IMP → Inosine + phosphate  (cytosol)
   Genes: HMPREF9610_RS05475 or HMPREF9610_RS05480